One subsystem of BiGGr 562_58149, a genome-scale metabolic model of Escherichia coli (genome 562.58149): 5 reactions and 7 genes.
The model file names no subsystems; reactions are grouped by the subsystem or pathway that their identifiers have in BiGG, VMH, KEGG or MetaCyc, so a group may be only a fragment of its pathway.

- 5-amino-6-(D-ribitylamino)uracil + (2S)-2-hydroxy-3-oxobutyl phosphate(2-) => 6,7-dimethyl-8-(1-D-ribityl)lumazine + 2 H2O + phosphate in the cytosol. riboflavin synthase, encoded by HGMBMBNG_03383. Rhea 26152.
- ATP(4-) + pyridoxal => ADP(3-) + hydron + pyridoxal 5'-phosphate(2-) in the cytosol. pyridoxal kinase, encoded by HGMBMBNG_01329 or HGMBMBNG_02117. Rhea 10224.
- 2 hydron + 2 superoxide => hydrogen peroxide + dioxygen in the cytosol. superoxide dismutase, encoded by HGMBMBNG_04299 or HGMBMBNG_02097. Rhea 20696.
- 5-(2-hydroxyethyl)-4-methylthiazole + ATP(4-) => 4-methyl-5-(2-phosphonatooxyethyl)thiazole(2-) + ADP(3-) + hydron in the cytosol. hydroxyethylthiazole kinase, encoded by HGMBMBNG_01653. Rhea 24212.
- (R)-4'-phosphonatopantothenate(3-) + CTP(4-) + L-cysteine zwitterion => N-[(R)-4-phosphonatopantothenoyl]-L-cysteinate(3-) + cytidine 5'-monophosphate(2-) + hydron + diphosphate(3-) in the cytosol. phosphopantothenate-cysteine ligase, encoded by HGMBMBNG_00071. Rhea 19397.

Genes: HGMBMBNG_03383, HGMBMBNG_01329, HGMBMBNG_02117, HGMBMBNG_01653, HGMBMBNG_00071, HGMBMBNG_04299, HGMBMBNG_02097

Subsystem: Cofactor and Prosthetic Group Metabolism